One subsystem of 1196172.3 (emmamglass/PATHGENN), a genome-scale metabolic model of Listeria monocytogenes serotype 4b str. 02-1289: 8 reactions and 10 genes.
The model file names no subsystems; reactions are grouped by the subsystem or pathway that their identifiers have in BiGG, VMH, KEGG or MetaCyc, so a group may be only a fragment of its pathway.
Identifiers like kim:G3T16_04170 are KEGG genes, often of other species, which seem to stand in for this genome's matching genes.

reaction | equation | compartment | EC | gene rule | PMID
Udp-N-Acetylmuramoyl-L-Alanyl-D-Glutamyl-L-Lysine:Alanyl-D-Alanine Ligase (Adp-Forming) | UDP-N-acetylmuramoyl-L-alanyl-D-glutamyl-L-lysine + ATP + Ala-Ala <=> UDP-N-acetylmuramoyl-L-alanyl-D-glutamyl-L-lysyl-D-alanyl-D-alanine + ADP + Phosphate + H+ | cytosol | 6.3.2.10 | kim:G3T16_04170 or halk:CUU95_12670 or dsf:UWK_01734 or lmog:BN389_08840 or hmo:HM1_1592 | -
Undecaprenyl-diphosphate phosphohydrolase | Bactoprenyl diphosphate + H2O => Phosphate + 2 H+ + Undecaprenylphosphate | cytosol | 3.6.1.27 | lmf:LMOf2365_1645 or lmf:LMOf2365_2042 | -
Udpmurac(Oyl-L-Ala-D-Gamma-Glu-L-Lys-D-Ala-D-Ala):Undecaprenyl-Phosphate Phospho-N-Acetylmuramoyl-Pentapeptide-Transferase | UDPMurAc(oyl-L-Ala-D-gamma-Glu-L-Lys-D-Ala-D-Ala) + Undecaprenylphosphate <=> MurAc(oyl-L-Ala-D-gamma-Glu-L-Lys-D-Ala-D-Ala)-diphospho- undecaprenol + UMP | cytosol | 2.7.8.13 | lmc:Lm4b_02058 | -
Udp-N-Acetylmuramoyl-L-Alanyl-Gamma-D-Glutamyl-Meso-2,6-Diaminopimeloyl-D-Alanyl-D-Alanine:Undecaprenyl-Phosphate Phospho-N-Acetylmuramoyl-Pentapeptide-Transferase | Undecaprenylphosphate + UDP-N-acetylmuramoyl-L-alanyl-D-glutamyl-6-carboxy-L-lysyl-D-alanyl- D-alanine <=> Undecaprenyl-diphospho-N-acetylmuramoyl-L-alanyl-D-glutamyl-meso-2-6-diaminopimeloyl-D-alanyl-D-alanine + UMP | cytosol | 2.7.8.13 | lmc:Lm4b_02058 | -
Udp-N-Acetyl-D-Glucosamine:Undecaprenyl-Diphospho-N-Acetylmuramoyl-L-Alanyl-Gamma-D-Glutamyl-Meso-2,6-Diaminopimeloyl-D-Alanyl-D-Alanine 4-Beta-N-Acetylglucosaminlytransferase | Undecaprenyl-diphospho-N-acetylmuramoyl-L-alanyl-D-glutamyl-meso-2-6-diaminopimeloyl-D-alanyl-D-alanine + UDP-N-acetylglucosamine <=> Undecaprenyl-diphospho-N-acetylmuramoyl--N-acetylglucosamine-L-ala-D-glu-meso-2-6-diaminopimeloyl-D-ala-D-ala + UDP | cytosol | 2.4.1.227 | lmf:LMOf2365_2067 or lxy:O159_16300 | -
Udp-N-Acetyl-D-Glucosamine:N-Acetyl-Alpha-D-Muramyl(Oyl-L-Ala-Gamma-D-Glu-L-Lys-D-Ala-D-Ala)-Diphosphoundecaprenol 4-Beta-N-Acetylglucosaminlytransferase | UDP-N-acetylglucosamine + MurAc(oyl-L-Ala-D-gamma-Glu-L-Lys-D-Ala-D-Ala)-diphospho- undecaprenol <=> Undecaprenyl-diphospho-N-acetylmuramoyl-(N-acetylglucosamine)-L-alanyl-gamma-D-glutamyl-L-lysyl-D-alanyl-D-alanine + UDP | cytosol | 2.4.1.227 | lmf:LMOf2365_2067 or lxy:O159_16300 | -
UDP-N-acetylmuramoyl-L-alanyl-D-glutamate:L-lysine ligase | ATP + L-Lysine + UDP-N-acetylmuramoyl-L-alanyl-D-glutamate => UDP-N-acetylmuramoyl-L-alanyl-gamma-D-glutamyl-L-lysine + ADP + Phosphate + H+ | cytosol | 6.3.2.7 | - | -
UDP-N-acetylmuramoyl-L-alanyl-D-glutamyl-L-lysine:alanyl-D-alanine | UDP-N-acetylmuramoyl-L-alanyl-gamma-D-glutamyl-L-lysine + ATP + Ala-Ala => UDPMurAc(oyl-L-Ala-D-gamma-Glu-L-Lys-D-Ala-D-Ala) + ADP + Phosphate + H+ | cytosol | 6.3.2.10 | - | -

Subsystem: Peptidoglycan biosynthesis